fatty acid salvage in Fragaria vesca
Subsystem of Fragaria_vesca_SEED_model (dengxiao01/model_contorl), a genome-scale metabolic model of Fragaria vesca. It holds 3 reactions and 4 genes.
The model file names no subsystems; reactions are grouped by the subsystem or pathway that their identifiers have in BiGG, VMH, KEGG or MetaCyc, so a group may be only a fragment of its pathway.

1. fatty-acid--CoA ligase (decanoate), peroxisomal (rxn09453_d0), EC 6.2.1.3
   ATP + CoA + Decanoate → PPi + AMP + H+ + Decanoyl-CoA  (stroma_0)
   Genes: mrna15543.1-v1.0-hybrid or mrna22539.1-v1.0-hybrid or mrna32090.1-v1.0-hybrid or mrna11172.1-v1.0-hybrid

2. fatty-acid--CoA ligase (decanoate), peroxisomal (rxn09453_r0), EC 6.2.1.3
   ATP + CoA + Decanoate → PPi + AMP + H+ + Decanoyl-CoA  (endoplasmic_Reticulum_0)
   Genes: mrna15543.1-v1.0-hybrid or mrna22539.1-v1.0-hybrid or mrna32090.1-v1.0-hybrid or mrna11172.1-v1.0-hybrid

3. fatty-acid--CoA ligase (decanoate), peroxisomal (rxn09453_x0), EC 6.2.1.3
   ATP + CoA + Decanoate → PPi + AMP + H+ + Decanoyl-CoA  (peroxisome_0)
   Genes: mrna15543.1-v1.0-hybrid or mrna22539.1-v1.0-hybrid or mrna32090.1-v1.0-hybrid or mrna11172.1-v1.0-hybrid

Genes: mrna15543.1-v1.0-hybrid, mrna22539.1-v1.0-hybrid, mrna32090.1-v1.0-hybrid, mrna11172.1-v1.0-hybrid